Fatty Acid Degradation in an organism or community that the file does not name
Subsystem of SRR9205642.asm1 (Gibbons-Lab/2021_microbiome_course_data), a genome-scale metabolic model of an organism or community that the file does not name. It holds 5 reactions and 8 genes.
The model file names no subsystems; reactions are grouped by the subsystem or pathway that their identifiers have in BiGG, VMH, KEGG or MetaCyc, so a group may be only a fragment of its pathway.

1. Acyl-CoA dehydrogenase (butanoyl-CoA), EC 1.3.1.44, 1.3.1.9, 1.3.99.2
   Crotonoyl-CoA + H+ + Nicotinamide adenine dinucleotide - reduced -> Butanoyl-CoA + Nicotinamide adenine dinucleotide  (cytosol)
   Genes: k141_44_28

2. Acyl-CoA dehydrogenase (hexanoyl-CoA), EC 1.3.1.44
   H+ + Trans-Hex-2-enoyl-CoA + Nicotinamide adenine dinucleotide - reduced <-> Hexanoyl-CoA (n-C6:0CoA) + Nicotinamide adenine dinucleotide  (cytosol)
   Genes: k141_44_28

3. Acyl-CoA dehydrogenase (octanoyl-CoA), EC 1.3.99.3
   Nicotinamide adenine dinucleotide + Octanoyl-CoA (n-C8:0CoA) <-> H+ + Nicotinamide adenine dinucleotide - reduced + Trans-Oct-2-enoyl-CoA  (cytosol)
   Genes: k141_44_28

4. Fatty acid  CoA ligase  tetradecanoate
   ATP + Coenzyme A + Tetradecanoate (n-C14:0) -> AMP + Diphosphate + Tetradecanoyl-CoA (n-C14:0CoA)  (cytosol)
   Genes: k141_14_114 or k141_17_125 or k141_34_47 or k141_37_16 or k141_37_615 or k141_40_76 or k141_54_50

5. Acyl-CoA dehydrogenase (tetradecanoyl-CoA), EC 1.3.99.3
   Nicotinamide adenine dinucleotide + Tetradecanoyl-CoA (n-C14:0CoA) <-> H+ + Nicotinamide adenine dinucleotide - reduced + Trans-Tetradec-2-enoyl-CoA  (cytosol)
   Genes: k141_44_28

Genes: k141_44_28, k141_14_114, k141_17_125, k141_34_47, k141_37_16, k141_37_615, k141_40_76, k141_54_50